Cardiolipin Biosynthesis CL(20:2(11Z,14Z)/14:0/18:4(6Z,9Z,12Z,15Z)/14:0) (PW312894)

Organism: Mus musculus
Category: Metabolic
Propagated by homology from PW230650

Description:
Cardiolipin (CL) is an important component of the inner mitochondrial membrane where it constitutes about 20% of the total lipid composition. It is essential for the optimal function of numerous enzymes that are involved in mitochondrial energy metabolism (Wikipedia). Cardiolipin biosynthesis occurs mainly in the mitochondria, but there also exists an alternative synthesis route for CDP-diacylglycerol that takes place in the endoplasmic reticulum. This second route may supplement this pathway. All membrane-localized enzymes are coloured dark green in the image. First, dihydroxyacetone phosphate (or glycerone phosphate) from glycolysis is used by the cytosolic enzyme glycerol-3-phosphate dehydrogenase [NAD(+)] to synthesize sn-glycerol 3-phosphate. Second, the mitochondrial outer membrane enzyme glycerol-3-phosphate acyltransferase esterifies an acyl-group to the sn-1 position of sn-glycerol 3-phosphate to form 1-acyl-sn-glycerol 3-phosphate (lysophosphatidic acid or LPA). Third, the enzyme 1-acyl-sn-glycerol-3-phosphate acyltransferase converts LPA into phosphatidic acid (PA or 1,2-diacyl-sn-glycerol 3-phosphate) by esterifying an acyl-group to the sn-2 position of the glycerol backbone. PA is then transferred to the inner mitochondrial membrane to continue cardiolipin synthesis. Fourth, magnesium-dependent phosphatidate cytidylyltransferase catalyzes the conversion of PA into CDP-diacylglycerol. Fifth, CDP-diacylglycerol--glycerol-3-phosphate 3-phosphatidyltransferase synthesizes phosphatidylglycerophosphate (PGP). Sixth, phosphatidylglycerophosphatase and protein-tyrosine phosphatase dephosphorylates PGP to form phosphatidylglycerol (PG). Last, cardiolipin synthase catalyzes the synthesis of cardiolipin by transferring a phosphatidyl group from a second CDP-diacylglycerol to PG. It requires a divalent metal cation cofactor.

Reactions among these elements:
1. Dihydroxyacetone phosphate + NADH => Glycerol 3-phosphate + NAD; enzyme: Glycerol-3-phosphate dehydrogenase [NAD(+)], cytoplasmic (Gpd1)
2. Eicosadienoyl-CoA + Glycerol 3-phosphate => Coenzyme A + LysoPA(20:2(11Z,14Z)/0:0); enzyme: Glycerol-3-phosphate acyltransferase (Gpam)

Proteins:
Glycerol-3-phosphate dehydrogenase [NAD(+)], cytoplasmic (Gpd1, P13707); Glycerol-3-phosphate dehydrogenase [NAD(+)], cytoplasmic (Gpd1, Q5DTS5); 1-Acyl-sn-glycerol-3-phosphate acyltransferase epsilon (Agpat5, Q9D1E8); 1-acyl-sn-glycerol-3-phosphate acyltransferase epsilon (Agpat5, Q8CGN6); Phosphatidate cytidylyltransferase 2 (Cds2, Q99L43); Phosphatidate cytidylyltransferase 2 (Cds2, Q6NSU1); CDP-diacylglycerol--glycerol-3-phosphate 3-phosphatidyltransferase, mitochondrial (Pgs1, Q8BHF7); CDP-diacylglycerol--glycerol-3-phosphate 3-phosphatidyltransferase, mitochondrial (Pgs1, Q8R4R7); Phosphatidylglycerophosphatase and protein-tyrosine phosphatase 1 (Ptpmt1, Q66GT5); Phosphatidylglycerophosphatase and protein-tyrosine phosphatase 1 (Ptpmt1, Q9D622); Glycerol-3-phosphate acyltransferase; Cardiolipin synthase

Genes in the diagram:
Gpam, Crls1

Metabolites:
Coenzyme A; Cytidine monophosphate; Cytidine triphosphate; Dihydroxyacetone phosphate; Eicosadienoyl-CoA; Glycerol 3-phosphate; Hydrogen Ion; LysoPA(20:2(11Z,14Z)/0:0); NAD; NADH; PA(20:2(11Z,14Z)/14:0); PG(16:0/16:0); Phosphate; Pyrophosphate; Tetradecanoyl-CoA ; Water